One subsystem of JB_bin_3_pep (JianfengLiu1/Biohydrogen_GEMs_iMeta), a genome-scale metabolic model of an organism or community that the file does not name: 6 reactions and 1 gene.
The model file names no subsystems; reactions are grouped by the subsystem or pathway that their identifiers have in BiGG, VMH, KEGG or MetaCyc, so a group may be only a fragment of its pathway.

1. BNOCA
   Butanoyl-CoA + H+ + NADPH → Butanal + CoA + NADP+  (cytosol)
   Genes: JB_bin_3_GM001911

2. Butanol synthase, EC 1.1.1.-
   Butanal + H+ + NADH ⇌ 1-Butanol + NAD+  (cytosol)
   Genes: JB_bin_3_GM001911
   Rhea 33199, 33200; KEGG R03544; MetaNetX MNXR95728

3. Butanol synthase (NADPH), EC 1.1.1.-, 1.1.1.1, 1.1.1.188, 1.1.1.2, 1.1.1.21
   Butanal + H+ + NADPH → 1-Butanol + NADP+  (cytosol)
   Genes: JB_bin_3_GM001911
   KEGG R03545; MetaNetX MNXR95729

4. Butyryl-coA reductase (NADH), EC 1.2.1.10, 1.2.1.57, 1.2.1.87
   Butanoyl-CoA + H+ + NADH → Butanal + CoA + NAD+  (cytosol)
   Genes: JB_bin_3_GM001911
   Rhea 22968, 22969; KEGG R01172; MetaNetX MNXR96320

5. 3-Hydroxybutanoyl-CoA:NADP+ oxidoreductase, EC 1.1.1.157, 1.1.1.35
   Acetoacetyl-CoA + H+ + NADPH ⇌ (S)-3-Hydroxybutanoyl-CoA + NADP+  (cytosol)
   Rhea 16197, 16198; KEGG R01976; MetaNetX MNXR100565

6. HCO3 equilibration reaction, EC 4.2.1.1
   CO2 + H2O ⇌ H+ + Bicarbonate  (cytosol)
   Genes: none (spontaneous)
   Rhea 10748, 10749; KEGG R00132, R10092; MetaNetX MNXR100482

Subsystem: Butanoate metabolism